Biosynthesis of secondary metabolites - Ensifer adhaerens OV14 (part 3 of 3)
KEGG pathway ead01110
Organism: Ensifer adhaerens OV14 (Prokaryotes > Bacteria > Alphaproteobacteria > Ensifer)
Genes are placed on KEGG's reference pathway by orthology. The organism may not use every step.

## Further reactions
ADP <=> ATP. ATP + NDP <=> ADP + Nucleoside triphosphate (R00331, EC 2.7.4.6). Catalysed by nucleoside-diphosphate kinase: OV14_2189.
L-Ornithine <=> L-Glutamate 5-semialdehyde. L-Ornithine + 2-Oxoglutarate <=> L-Glutamate 5-semialdehyde + L-Glutamate (R00667, EC 2.6.1.13). Catalysed by ornithine--oxo-acid transaminase: rocD (OV14_0558).
L-Glutamate 5-semialdehyde <=> L-Glutamyl 5-phosphate. L-Glutamate 5-semialdehyde + Orthophosphate + NADP+ <=> L-Glutamyl 5-phosphate + NADPH + H+ (R03313, EC 1.2.1.41). Catalysed by glutamate-5-semialdehyde dehydrogenase: proA (OV14_0671).
N-Acetyl-L-glutamate 5-semialdehyde <=> N-Acetyl-L-glutamate 5-phosphate. N-Acetyl-L-glutamate 5-semialdehyde + Orthophosphate + NADP+ <=> N-Acetyl-L-glutamate 5-phosphate + NADPH + H+ (R03443, EC 1.2.1.38). Catalysed by N-acetyl-gamma-glutamyl-phosphate reductase: OV14_2277.
L-Ornithine <=> Putrescine. L-Ornithine <=> Putrescine + CO2 (R00670, EC 4.1.1.17). Catalysed by ornithine decarboxylase: speF (OV14_0391).
L-Ornithine <=> L-Proline. L-Ornithine <=> L-Proline + Ammonia (R00671, EC 4.3.1.12). Catalysed by ornithine cyclodeaminase: ocd1 (OV14_a0459).
sn-Glycerol 3-phosphate <=> Glycerone phosphate. sn-Glycerol 3-phosphate + NAD+ <=> Glycerone phosphate + NADH + H+ (R00842, EC 1.1.1.94). Catalysed by glycerol-3-phosphate dehydrogenase (NAD(P)+): gpsA (OV14_0636).
sn-Glycerol 3-phosphate <=> Glycerone phosphate. sn-Glycerol 3-phosphate + NADP+ <=> Glycerone phosphate + NADPH + H+ (R00844, EC 1.1.1.94). Catalysed by glycerol-3-phosphate dehydrogenase (NAD(P)+): gpsA.
sn-Glycerol 3-phosphate <=> Glycerone phosphate. sn-Glycerol 3-phosphate + FAD <=> Glycerone phosphate + FADH2 (R00848, EC 1.1.5.3). Catalysed by glycerol-3-phosphate dehydrogenase: glpD2 (OV14_0570), glpD1 (OV14_a1169), glpD2 (OV14_a1679).
sn-Glycerol 3-phosphate <=> 1-Acyl-sn-glycerol 3-phosphate. Acyl phosphate + sn-Glycerol 3-phosphate <=> 1-Acyl-sn-glycerol 3-phosphate + Orthophosphate (R12241, EC 2.3.1.275). Catalysed by acyl phosphate:glycerol-3-phosphate acyltransferase: OV14_2355.
D-Ribulose 5-phosphate <=> D-Xylulose 5-phosphate (R01529, EC 5.1.3.1). Catalysed by ribulose-phosphate 3-epimerase: rpe (OV14_2937).
2-Polyprenyl-6-methoxyphenol <=> 2-Polyprenyl-6-methoxy-1,4-benzoquinone. 2-Polyprenyl-6-methoxyphenol + Oxygen <=> 2-Polyprenyl-6-methoxy-1,4-benzoquinone + H2O (R08773, EC 1.14.13.-). Catalysed by 2-octaprenyl-6-methoxyphenol hydroxylase: OV14_0706, OV14_2757.
2-Polyprenyl-6-methoxy-1,4-benzoquinone <=> 2-Polyprenyl-3-methyl-6-methoxy-1,4-benzoquinone. 2-Polyprenyl-6-methoxy-1,4-benzoquinone + S-Adenosyl-L-methionine <=> 2-Polyprenyl-3-methyl-6-methoxy-1,4-benzoquinone + S-Adenosyl-L-homocysteine (R08774). Catalysed by demethylmenaquinone methyltransferase / 2-methoxy-6-polyprenyl-1,4-benzoquinol methylase: ubiE3.
D-Fructose 1,6-bisphosphate <=> Glycerone phosphate + D-Glyceraldehyde 3-phosphate (R01068, EC 4.1.2.13). Catalysed by fructose-bisphosphate aldolase, class I: fbaB (OV14_0251); fructose-bisphosphate aldolase, class II: cbbA1 (OV14_a0510).
D-Glyceraldehyde 3-phosphate <=> Glycerone phosphate (R01015, EC 5.3.1.1). Catalysed by triosephosphate isomerase (TIM): OV14_2506.
D-Glyceraldehyde 3-phosphate <=> 3-Phospho-D-glyceroyl phosphate. D-Glyceraldehyde 3-phosphate + Orthophosphate + NAD+ <=> 3-Phospho-D-glyceroyl phosphate + NADH + H+ (R01061, EC 1.2.1.12). Catalysed by glyceraldehyde 3-phosphate dehydrogenase (phosphorylating): OV14_0248.
D-Glyceraldehyde 3-phosphate + D-Fructose 6-phosphate <=> D-Erythrose 4-phosphate + D-Xylulose 5-phosphate. D-Fructose 6-phosphate + D-Glyceraldehyde 3-phosphate <=> D-Erythrose 4-phosphate + D-Xylulose 5-phosphate (R01067, EC 2.2.1.1). Catalysed by transketolase: OV14_0247, OV14_a1401, OV14_a1402, OV14_b1224, OV14_b1225.
D-Glyceraldehyde 3-phosphate + Sedoheptulose 7-phosphate <=> D-Xylulose 5-phosphate + D-Ribose 5-phosphate. Sedoheptulose 7-phosphate + D-Glyceraldehyde 3-phosphate <=> D-Ribose 5-phosphate + D-Xylulose 5-phosphate (R01641, EC 2.2.1.1). Catalysed by transketolase: OV14_0247, OV14_a1401, OV14_a1402, OV14_b1224, OV14_b1225.
D-Ribose 5-phosphate <=> 5-Phospho-alpha-D-ribose 1-diphosphate. ATP + D-Ribose 5-phosphate <=> AMP + 5-Phospho-alpha-D-ribose 1-diphosphate (R01049, EC 2.7.6.1). Catalysed by ribose-phosphate pyrophosphokinase: prsA (OV14_3437), prsA (OV14_3804).
D-Ribose 5-phosphate <=> D-Ribulose 5-phosphate (R01056, EC 5.3.1.6). Catalysed by ribose 5-phosphate isomerase A: rpiA (OV14_3044).
D-Glyceraldehyde 3-phosphate + Sedoheptulose 7-phosphate <=> D-Erythrose 4-phosphate + D-Fructose 6-phosphate. Sedoheptulose 7-phosphate + D-Glyceraldehyde 3-phosphate <=> D-Erythrose 4-phosphate + D-Fructose 6-phosphate (R08575, EC 2.2.1.2). Catalysed by transaldolase: OV14_0608.
D-Fructose 6-phosphate <=> D-Fructose 1,6-bisphosphate. Diphosphate + D-Fructose 6-phosphate <=> Orthophosphate + D-Fructose 1,6-bisphosphate (R00764, EC 2.7.1.90). Catalysed by diphosphate-dependent phosphofructokinase: OV14_3597.
2-Oxoadipate <=> Glutaryl-CoA. 2-Oxoadipate + CoA + NAD+ <=> Glutaryl-CoA + CO2 + NADH + H+ (R01933, EC 1.2.1.-). Catalysed by dihydrolipoyl dehydrogenase: lpdA2, lpdA1, OV14_2523; 2-oxoglutarate dehydrogenase E2 component (dihydrolipoamide succinyltransferase): sucB2.
Glutaryl-CoA <=> Crotonoyl-CoA. Glutaryl-CoA + Electron-transferring flavoprotein <=> Crotonoyl-CoA + Reduced electron-transferring flavoprotein + CO2 (R02488, EC 1.3.8.6). Catalysed by glutaryl-CoA dehydrogenase: gcdH (OV14_a0500).
Indole <=> L-Tryptophan. L-Serine + Indole <=> L-Tryptophan + H2O (R00674, EC 4.2.1.20). Catalysed by tryptophan synthase alpha chain: trpA; tryptophan synthase beta chain: trpB.
L-Arginine <=> Urea + L-Ornithine. L-Arginine + H2O <=> L-Ornithine + Urea (R00551, EC 3.5.3.1). Catalysed by arginase: arcA1 (OV14_0557).
Agmatine <=> Putrescine. Agmatine + H2O <=> Putrescine + Urea (R01157, EC 3.5.3.11). Catalysed by agmatinase: OV14_2279, OV14_b0284, OV14_c0065, OV14_c0073.
Propanoyl-CoA <=> (S)-Methylmalonyl-CoA. ATP + Propanoyl-CoA + HCO3- <=> ADP + Orthophosphate + (S)-Methylmalonyl-CoA (R01859, EC 6.4.1.3). Catalysed by propionyl-CoA carboxylase alpha subunit: pccA (OV14_a0918); propionyl-CoA carboxylase beta subunit: ppcB (OV14_a0916).
Prephenate <=> 3-(4-Hydroxyphenyl)pyruvate. Prephenate + NAD+ <=> 3-(4-Hydroxyphenyl)pyruvate + CO2 + NADH + H+ (R01728, EC 1.3.1.12). Catalysed by cyclohexadieny/prephenate dehydrogenase: tyrC.
Isocitrate <=> Oxalosuccinate. Isocitrate + NADP+ <=> Oxalosuccinate + NADPH + H+ (R01899, EC 1.1.1.42). Catalysed by isocitrate dehydrogenase: icd (OV14_2971).
Oxalosuccinate <=> 2-Oxoglutarate. Oxalosuccinate <=> 2-Oxoglutarate + CO2 (R00268, EC 1.1.1.42). Catalysed by isocitrate dehydrogenase: icd.
(S)-Malate <=> Fumarate. (S)-Malate <=> Fumarate + H2O (R01082, EC 4.2.1.2). Catalysed by fumarate hydratase, class II: fumC (OV14_3048).
D-Glucose 1-phosphate <=> alpha-D-Glucose 6-phosphate (R00959, EC 5.4.2.2). Catalysed by phosphoglucomutase: OV14_0351.
alpha-D-Glucose 6-phosphate <=> beta-D-Glucose 6-phosphate (R02739, EC 5.3.1.9). Catalysed by glucose-6-phosphate isomerase: pgi (OV14_1408).
beta-D-Glucose 6-phosphate <=> D-Glucono-1,5-lactone 6-phosphate. beta-D-Glucose 6-phosphate + NADP+ <=> D-Glucono-1,5-lactone 6-phosphate + NADPH + H+ (R02736, EC 1.1.1.363, 1.1.1.49). Catalysed by glucose-6-phosphate 1-dehydrogenase: OV14_1618.
D-Glucono-1,5-lactone 6-phosphate <=> 6-Phospho-D-gluconate. D-Glucono-1,5-lactone 6-phosphate + H2O <=> 6-Phospho-D-gluconate (R02035, EC 3.1.1.31). Catalysed by 6-phosphogluconolactonase: OV14_1617.
6-Phospho-D-gluconate <=> D-Ribulose 5-phosphate. 6-Phospho-D-gluconate + NADP+ <=> D-Ribulose 5-phosphate + CO2 + NADPH + H+ (R01528, EC 1.1.1.44). Catalysed by 6-phosphogluconate dehydrogenase: OV14_3154.
6-Phospho-D-gluconate <=> D-Ribulose 5-phosphate. 6-Phospho-D-gluconate + NAD+ <=> D-Ribulose 5-phosphate + CO2 + NADH + H+ (R10221, EC 1.1.1.343). Catalysed by 6-phosphogluconate dehydrogenase: OV14_3154.
beta-D-Glucose 6-phosphate <=> D-Glucono-1,5-lactone 6-phosphate. beta-D-Glucose 6-phosphate + NAD+ <=> D-Glucono-1,5-lactone 6-phosphate + NADH + H+ (R10907, EC 1.1.1.363). Catalysed by glucose-6-phosphate 1-dehydrogenase: OV14_1618.
alpha-D-Glucose 6-phosphate <=> beta-D-Fructose 6-phosphate (R02740, EC 5.3.1.9). Catalysed by glucose-6-phosphate isomerase: pgi.
alpha-D-Glucose 6-phosphate <=> D-Fructose 6-phosphate (R13199, EC 5.3.1.9). Catalysed by glucose-6-phosphate isomerase: pgi.
D-Glucose 1-phosphate <=> D-Glucose 6-phosphate (R08639, EC 5.4.2.2). Catalysed by phosphoglucomutase: OV14_0351.
D-Glucose 6-phosphate <=> D-Glucose. ATP + D-Glucose <=> ADP + D-Glucose 6-phosphate (R00299, EC 2.7.1.2). Catalysed by glucokinase: glk (OV14_0998).
D-Glucono-1,5-lactone <=> D-Gluconic acid. D-Glucono-1,5-lactone + H2O <=> D-Gluconic acid (R01519, EC 3.1.1.17). Catalysed by gluconolactonase: gnl (OV14_b0830).
D-Gluconic acid <=> 6-Phospho-D-gluconate. ATP + D-Gluconic acid <=> ADP + 6-Phospho-D-gluconate (R01737, EC 2.7.1.12). Catalysed by gluconokinase: idnK (OV14_a0259).
D-Glucose <=> D-Glucono-1,5-lactone. D-Glucose + Ubiquinone <=> D-Glucono-1,5-lactone + Ubiquinol (R06620, EC 1.1.5.2). Catalysed by quinoprotein glucose dehydrogenase: OV14_1978.
D-Glucose 6-phosphate <=> D-Fructose 6-phosphate (R00771, EC 5.3.1.9). Catalysed by glucose-6-phosphate isomerase: pgi.
1D-myo-Inositol 3-phosphate <=> myo-Inositol. 1D-myo-Inositol 3-phosphate + H2O <=> myo-Inositol + Orthophosphate (R01187, EC 3.1.3.25). Catalysed by myo-inositol-1(or 4)-monophosphatase: suhB (OV14_0271), OV14_1737, OV14_a0238, OV14_a0631, OV14_a1446, OV14_a1879, suhB (OV14_a1890), suhB (OV14_b0862), OV14_b1206.
myo-Inositol <=> 2,4,6/3,5-Pentahydroxycyclohexanone. myo-Inositol + NAD+ <=> 2,4,6/3,5-Pentahydroxycyclohexanone + NADH + H+ (R01183, EC 1.1.1.18). Catalysed by myo-inositol 2-dehydrogenase / D-chiro-inositol 1-dehydrogenase: idhA2 (OV14_3940).
Starch <=> D-Glucose 1-phosphate. Starch + Orthophosphate <=> Amylose + D-Glucose 1-phosphate (R02111, EC 2.4.1.1). Catalysed by glycogen phosphorylase: OV14_0345.
L-Homoserine <=> O-Succinyl-L-homoserine. Succinyl-CoA + L-Homoserine <=> CoA + O-Succinyl-L-homoserine (R01777, EC 2.3.1.46). Catalysed by homoserine O-succinyltransferase/O-acetyltransferase: metA (OV14_0697).
Succinate <=> Succinyl-CoA. ATP + Succinate + CoA <=> ADP + Orthophosphate + Succinyl-CoA (R00405, EC 6.2.1.5). Catalysed by succinyl-CoA synthetase alpha subunit: sucD (OV14_0622); succinyl-CoA synthetase beta subunit: sucC (OV14_0623).
Succinate <=> Fumarate. Quinone + Succinate <=> Hydroquinone + Fumarate (R02164, EC 1.3.5.1). Catalysed by succinate dehydrogenase flavoprotein subunit: sdhA (OV14_0628); succinate dehydrogenase iron-sulfur subunit: sdhB (OV14_0627); succinate dehydrogenase cytochrome b subunit: OV14_0630; succinate dehydrogenase membrane anchor subunit: OV14_0629.
L-Threonine <=> Glycine. L-Threonine <=> Glycine + Acetaldehyde (R00751, EC 4.1.2.48). Catalysed by threonine aldolase: OV14_0311.
L-Threonine <=> 2-Oxobutanoate. L-Threonine <=> 2-Oxobutanoate + Ammonia (R00996, EC 4.3.1.19). Catalysed by threonine dehydratase: ilvA2, OV14_a0968, OV14_a1609, ilvA1.
Penicillin <=> Penicilloic acid. Penicillin + H2O <=> Penicilloic acid (R06363, EC 3.5.2.6). Catalysed by beta-lactamase class A: OV14_1976.
Fe-coproporphyrin III <=> Coproporphyrin III. Fe-coproporphyrin III + 2 H+ <=> Coproporphyrin III + Fe2+ (R11329, EC 4.99.1.9). Catalysed by protoporphyrin/coproporphyrin ferrochelatase: hemH.
Aminofructose 6-phosphate <=> Iminoerythrose 4-phosphate. Aminofructose 6-phosphate + D-Ribose 5-phosphate <=> Iminoerythrose 4-phosphate + Sedoheptulose 7-phosphate (R06590, EC 2.2.1.1). Catalysed by transketolase: OV14_0247, OV14_a1401, OV14_a1402, OV14_b1224, OV14_b1225.
AMP <=> ADP. ATP + AMP <=> 2 ADP (R00127, EC 2.7.4.3). Catalysed by adenylate kinase: OV14_2433.
IMP <=> 1-(5'-Phosphoribosyl)-5-formamido-4-imidazolecarboxamide. IMP + H2O <=> 1-(5'-Phosphoribosyl)-5-formamido-4-imidazolecarboxamide (R01127, EC 3.5.4.10). Catalysed by phosphoribosylaminoimidazolecarboxamide formyltransferase / IMP cyclohydrolase: purH (OV14_0854).
IMP <=> Xanthosine 5'-phosphate. IMP + NAD+ + H2O <=> Xanthosine 5'-phosphate + NADH + H+ (R01130, EC 1.1.1.205). Catalysed by IMP dehydrogenase: OV14_1689.
Xanthosine 5'-phosphate <=> Xanthine. Xanthosine 5'-phosphate + Diphosphate <=> Xanthine + 5-Phospho-alpha-D-ribose 1-diphosphate (R02142, EC 2.4.2.22, 2.4.2.8). Catalysed by hypoxanthine phosphoribosyltransferase: OV14_0115; xanthine phosphoribosyltransferase: gpt (OV14_2791).
Xanthosine 5'-phosphate <=> Xanthosine. Xanthosine 5'-phosphate + H2O <=> Xanthosine + Orthophosphate (R02719, EC 3.1.3.5). Catalysed by 5'/3'-nucleotidase: surE (OV14_2618); 5'-nucleotidase / UDP-sugar diphosphatase: OV14_0300.
Xanthosine <=> Xanthine. Xanthosine + Orthophosphate <=> Xanthine + alpha-D-Ribose 1-phosphate (R02297, EC 2.4.2.1). Catalysed by purine-nucleoside phosphorylase: deoD (OV14_0967).
Sulfate <=> Adenylyl sulfate. ATP + Sulfate <=> Diphosphate + Adenylyl sulfate (R00529, EC 2.7.7.4). Catalysed by bifunctional enzyme CysN/CysC: nodQ (OV14_b1343); sulfate adenylyltransferase subunit 1: cysN (OV14_1902); sulfate adenylyltransferase subunit 2: cysD (OV14_1903), nodP (OV14_b1344).
L-Asparagine <=> L-Aspartate. ATP + L-Aspartate + L-Glutamine + H2O <=> AMP + Diphosphate + L-Asparagine + L-Glutamate (R00578, EC 6.3.5.4). Catalysed by asparagine synthase (glutamine-hydrolysing): OV14_a0357.
Ethanol <=> Acetaldehyde. Ethanol + NADP+ <=> Acetaldehyde + NADPH + H+ (R00746, EC 1.1.1.2). Catalysed by alcohol dehydrogenase (NADP+): OV14_0152.
Ethanol <=> Acetaldehyde. Ethanol + NAD+ <=> Acetaldehyde + NADH + H+ (R00754, EC 1.1.1.1). Catalysed by alcohol dehydrogenase: OV14_1959; S-(hydroxymethyl)glutathione dehydrogenase / alcohol dehydrogenase: adhC6 (OV14_2450); alcohol dehydrogenase, propanol-preferring: OV14_1691.
5-Phosphoribosylamine <=> 5-Phospho-alpha-D-ribose 1-diphosphate. 5-Phosphoribosylamine + Diphosphate + L-Glutamate <=> L-Glutamine + 5-Phospho-alpha-D-ribose 1-diphosphate + H2O (R01072, EC 2.4.2.14). Catalysed by amidophosphoribosyltransferase: OV14_2144.
L-Leucine <=> 4-Methyl-2-oxopentanoate. L-Leucine + 2-Oxoglutarate <=> 4-Methyl-2-oxopentanoate + L-Glutamate (R01090, EC 2.6.1.42). Catalysed by branched-chain amino acid aminotransferase: OV14_1961, OV14_3787.
Butanoyl-CoA <=> Crotonoyl-CoA. Butanoyl-CoA + FAD <=> FADH2 + Crotonoyl-CoA (R01175, EC 1.3.8.7). Catalysed by acyl-CoA dehydrogenase: OV14_3673, OV14_a0979, OV14_b1282.
alpha-D-Glucose <=> beta-D-Glucose (R01602, EC 5.1.3.3). Catalysed by aldose 1-epimerase: galM (OV14_0699).
beta-D-Glucose <=> beta-D-Glucose 6-phosphate. ATP + beta-D-Glucose <=> ADP + beta-D-Glucose 6-phosphate (R01600, EC 2.7.1.2). Catalysed by glucokinase: glk.
Apo-[acyl-carrier protein] <=> Acyl-carrier protein. CoA + Apo-[acyl-carrier protein] <=> Adenosine 3',5'-bisphosphate + Acyl-carrier protein (R01625, EC 2.7.8.7). Catalysed by holo-[acyl-carrier protein] synthase: OV14_2091.
alpha-D-Glucose <=> alpha-D-Glucose 6-phosphate. ATP + alpha-D-Glucose <=> ADP + alpha-D-Glucose 6-phosphate (R01786, EC 2.7.1.2). Catalysed by glucokinase: glk.
(S)-3-Hydroxybutanoyl-CoA <=> Acetoacetyl-CoA. (S)-3-Hydroxybutanoyl-CoA + NAD+ <=> Acetoacetyl-CoA + NADH + H+ (R01975, EC 1.1.1.35). Catalysed by 3-hydroxyacyl-CoA dehydrogenase / enoyl-CoA hydratase / 3-hydroxybutyryl-CoA epimerase: fadB (OV14_1457).
N-Acetylornithine <=> N-Acetyl-L-glutamate 5-semialdehyde. N-Acetylornithine + 2-Oxoglutarate <=> N-Acetyl-L-glutamate 5-semialdehyde + L-Glutamate (R02283, EC 2.6.1.11). Catalysed by acetylornithine/N-succinyldiaminopimelate aminotransferase: argD (OV14_1435).
Prunasin <=> Mandelonitrile. Prunasin + H2O <=> Mandelonitrile + D-Glucose (R02558, EC 3.2.1.21). Catalysed by beta-glucosidase: OV14_0411.
(R,R)-Butane-2,3-diol <=> (R)-Acetoin. (R,R)-Butane-2,3-diol + NAD+ <=> (R)-Acetoin + NADH + H+ (R02946, EC 1.1.1.4). Catalysed by (R,R)-butanediol dehydrogenase / meso-butanediol dehydrogenase / diacetyl reductase: tdh (OV14_b0061).
Prunasin <=> Amygdalin. Prunasin + D-Glucose <=> Amygdalin + H2O (R02985, EC 3.2.1.21). Catalysed by beta-glucosidase: OV14_0411.
(S)-3-Hydroxybutanoyl-CoA <=> Crotonoyl-CoA. (S)-3-Hydroxybutanoyl-CoA <=> Crotonoyl-CoA + H2O (R03026, EC 4.2.1.150, 4.2.1.17). Catalysed by enoyl-CoA hydratase: OV14_1277; short-chain-enoyl-CoA hydratase: OV14_0830, OV14_3725, OV14_b0602; 3-hydroxyacyl-CoA dehydrogenase / enoyl-CoA hydratase / 3-hydroxybutyryl-CoA epimerase: fadB.
(S)-2-Methylbutanoyl-CoA <=> 2-Methylbut-2-enoyl-CoA. (S)-2-Methylbutanoyl-CoA + Acceptor <=> 2-Methylbut-2-enoyl-CoA + Reduced acceptor (R03172, EC 1.3.8.7). Catalysed by acyl-CoA dehydrogenase: OV14_3673, OV14_a0979, OV14_b1282.
Links (S)-2-Methylbutanoyl-CoA and CoA. (S)-2-Methylbutanoyl-CoA + Enzyme N6-(dihydrolipoyl)lysine <=> CoA + [Dihydrolipoyllysine-residue (2-methylpropanoyl)transferase] S-(2-methylbutanoyl)dihydrolipoyllysine (R03174, EC 2.3.1.168). Catalysed by 2-oxoisovalerate dehydrogenase E2 component (dihydrolipoyl transacylase): bkdB (OV14_0460).
(S,S)-Butane-2,3-diol <=> (S)-Acetoin. (S,S)-Butane-2,3-diol + NAD+ <=> (S)-Acetoin + NADH + H+ (R03707, EC 1.1.1.76). Catalysed by meso-butanediol dehydrogenase / (S,S)-butanediol dehydrogenase / diacetyl reductase: OV14_a1455.
5-Phosphoribosylamine <=> 5'-Phosphoribosylglycinamide. ATP + 5-Phosphoribosylamine + Glycine <=> ADP + Orthophosphate + 5'-Phosphoribosylglycinamide (R04144, EC 6.3.4.13). Catalysed by phosphoribosylamine---glycine ligase: purD (OV14_1791).
5'-Phosphoribosylglycinamide <=> 5'-Phosphoribosyl-N-formylglycinamide. 10-Formyltetrahydrofolate + 5'-Phosphoribosylglycinamide <=> Tetrahydrofolate + 5'-Phosphoribosyl-N-formylglycinamide (R04325, EC 2.1.2.2). Catalysed by phosphoribosylglycinamide formyltransferase 1: purN (OV14_2209).
5'-Phosphoribosyl-N-formylglycinamide <=> 2-(Formamido)-N1-(5'-phosphoribosyl)acetamidine. ATP + 5'-Phosphoribosyl-N-formylglycinamide + L-Glutamine + H2O <=> ADP + Orthophosphate + 2-(Formamido)-N1-(5'-phosphoribosyl)acetamidine + L-Glutamate (R04463, EC 6.3.5.3). Catalysed by phosphoribosylformylglycinamidine synthase subunit PurS: purS (OV14_2947); phosphoribosylformylglycinamidine synthase subunit PurQ / glutaminase: purQ; phosphoribosylformylglycinamidine synthase subunit PurL: purL (OV14_2952).
2-(Formamido)-N1-(5'-phosphoribosyl)acetamidine <=> Aminoimidazole ribotide. ATP + 2-(Formamido)-N1-(5'-phosphoribosyl)acetamidine <=> ADP + Orthophosphate + Aminoimidazole ribotide (R04208, EC 6.3.3.1). Catalysed by phosphoribosylformylglycinamidine cyclo-ligase: OV14_2210.
Aminoimidazole ribotide <=> 5-Carboxyamino-1-(5-phospho-D-ribosyl)imidazole. ATP + Aminoimidazole ribotide + HCO3- <=> ADP + Orthophosphate + 5-Carboxyamino-1-(5-phospho-D-ribosyl)imidazole (R07404, EC 6.3.4.18). Catalysed by 5-(carboxyamino)imidazole ribonucleotide synthase: purK (OV14_0279).
5-Carboxyamino-1-(5-phospho-D-ribosyl)imidazole <=> 1-(5-Phospho-D-ribosyl)-5-amino-4-imidazolecarboxylate (R07405, EC 5.4.99.18). Catalysed by 5-(carboxyamino)imidazole ribonucleotide mutase: OV14_0278.
1-(5-Phospho-D-ribosyl)-5-amino-4-imidazolecarboxylate <=> 1-(5'-Phosphoribosyl)-5-amino-4-(N-succinocarboxamide)-imidazole. ATP + 1-(5-Phospho-D-ribosyl)-5-amino-4-imidazolecarboxylate + L-Aspartate <=> ADP + Orthophosphate + 1-(5'-Phosphoribosyl)-5-amino-4-(N-succinocarboxamide)-imidazole (R04591, EC 6.3.2.6). Catalysed by phosphoribosylaminoimidazole-succinocarboxamide synthase: purC (OV14_2843), purC (OV14_2946).
1-(5'-Phosphoribosyl)-5-amino-4-(N-succinocarboxamide)-imidazole <=> 1-(5'-Phosphoribosyl)-5-amino-4-imidazolecarboxamide. 1-(5'-Phosphoribosyl)-5-amino-4-(N-succinocarboxamide)-imidazole <=> Fumarate + 1-(5'-Phosphoribosyl)-5-amino-4-imidazolecarboxamide (R04559, EC 4.3.2.2). Catalysed by adenylosuccinate lyase: OV14_2940.
1-(5'-Phosphoribosyl)-5-amino-4-imidazolecarboxamide <=> 1-(5'-Phosphoribosyl)-5-formamido-4-imidazolecarboxamide. 10-Formyltetrahydrofolate + 1-(5'-Phosphoribosyl)-5-amino-4-imidazolecarboxamide <=> Tetrahydrofolate + 1-(5'-Phosphoribosyl)-5-formamido-4-imidazolecarboxamide (R04560, EC 2.1.2.3). Catalysed by phosphoribosylaminoimidazolecarboxamide formyltransferase / IMP cyclohydrolase: purH.
(2S,3S)-3-Hydroxy-2-methylbutanoyl-CoA <=> 2-Methylacetoacetyl-CoA. (2S,3S)-3-Hydroxy-2-methylbutanoyl-CoA + NAD+ <=> 2-Methylacetoacetyl-CoA + NADH + H+ (R04203, EC 1.1.1.35). Catalysed by 3-hydroxyacyl-CoA dehydrogenase / enoyl-CoA hydratase / 3-hydroxybutyryl-CoA epimerase: fadB.
(2S,3S)-3-Hydroxy-2-methylbutanoyl-CoA <=> 2-Methylbut-2-enoyl-CoA. (2S,3S)-3-Hydroxy-2-methylbutanoyl-CoA <=> 2-Methylbut-2-enoyl-CoA + H2O (R04204, EC 4.2.1.17). Catalysed by enoyl-CoA hydratase: OV14_1277; 3-hydroxyacyl-CoA dehydrogenase / enoyl-CoA hydratase / 3-hydroxybutyryl-CoA epimerase: fadB.
2-Octaprenyl-6-methoxy-1,4-benzoquinone <=> 2-Octaprenyl-3-methyl-6-methoxy-1,4-benzoquinone. 2-Octaprenyl-6-methoxy-1,4-benzoquinone + S-Adenosyl-L-methionine <=> 2-Octaprenyl-3-methyl-6-methoxy-1,4-benzoquinone + S-Adenosyl-L-homocysteine (R04990). Catalysed by demethylmenaquinone methyltransferase / 2-methoxy-6-polyprenyl-1,4-benzoquinol methylase: ubiE3.
2-Octaprenyl-3-methyl-5-hydroxy-6-methoxy-1,4-benzoquinone <=> Ubiquinone-8. 2-Octaprenyl-3-methyl-5-hydroxy-6-methoxy-1,4-benzoquinone + S-Adenosyl-L-methionine <=> Ubiquinone-8 + S-Adenosyl-L-homocysteine (R05614, EC 2.1.1.64). Catalysed by 2-polyprenyl-6-hydroxyphenyl methylase / 3-demethylubiquinone-9 3-methyltransferase: ubiG.
meso-2,3-Butanediol <=> (S)-Acetoin. meso-2,3-Butanediol + NAD+ <=> (S)-Acetoin + NADH + H+ (R10504, EC 1.1.1.-). Catalysed by (R,R)-butanediol dehydrogenase / meso-butanediol dehydrogenase / diacetyl reductase: tdh.
meso-2,3-Butanediol <=> (R)-Acetoin. meso-2,3-Butanediol + NAD+ <=> (R)-Acetoin + NADH + H+ (R10505, EC 1.1.1.-). Catalysed by meso-butanediol dehydrogenase / (S,S)-butanediol dehydrogenase / diacetyl reductase: OV14_a1455.
UDP-glucose <=> D-Glucose 1-phosphate. UTP + D-Glucose 1-phosphate <=> Diphosphate + UDP-glucose (R00289, EC 2.7.7.9). Catalysed by UTP--glucose-1-phosphate uridylyltransferase: exoN (OV14_0305), OV14_a0707, exoN (OV14_b1456).
UDP-glucose <=> Amylose. UDP-glucose + Amylose <=> UDP + Amylose (R00292, EC 2.4.1.11). Catalysed by glycogen synthase: OV14_a0821.
D-Fructose <=> D-Fructose 6-phosphate. ATP + D-Fructose <=> ADP + D-Fructose 6-phosphate (R00760, EC 2.7.1.4). Catalysed by fructokinase: OV14_0527, OV14_1404.
Sucrose <=> D-Fructose. Sucrose + H2O <=> D-Fructose + D-Glucose (R00801, EC 3.2.1.20, 3.2.1.26). Catalysed by alpha-glucosidase: aglA1 (OV14_1612), aglA2 (OV14_3884); beta-fructofuranosidase: OV14_b1324.
Links UDP-glucose and UDP-6-sulfoquinovose. UDP-glucose + Sulfite <=> UDP-6-sulfoquinovose + H2O (R05775, EC 3.13.1.1). Catalysed by UDP-sulfoquinovose synthase: sqdB (OV14_0221).
(S)-3-Methyl-2-oxopentanoic acid + Enzyme N6-(lipoyl)lysine <=> [Dihydrolipoyllysine-residue (2-methylpropanoyl)transferase] S-(2-methylbutanoyl)dihydrolipoyllysine + CO2 (R04225, EC 1.2.4.4). Catalysed by 2-oxoisovalerate dehydrogenase E1 component subunit alpha: bkdA1 (OV14_0458); 2-oxoisovalerate dehydrogenase E1 component subunit beta: bkdA2 (OV14_0459).
Prephytoene diphosphate <=> all-trans-Phytoene + Diphosphate (R07270, EC 2.5.1.32). Catalysed by 15-cis-phytoene synthase: OV14_2627.
Enzyme N6-(dihydrolipoyl)lysine + NAD+ <=> Enzyme N6-(lipoyl)lysine + NADH + H+ (R07618, EC 1.8.1.4). Catalysed by dihydrolipoyl dehydrogenase: lpdA2, lpdA1, OV14_2523.

## Other genes on the map
OV14_0297: homospermidine synthase [K00808; EC 2.5.1.44]
ppdK (OV14_1883): pyruvate, phosphate dikinase (pyruvate, orthophosphatedikinase) PpdK [K01006; EC 2.7.9.1]
plsX (OV14_2257): fatty acid/phospholipid synthesis protein PlsX [K03621; EC 2.3.1.274]
OV14_a1318: putative siderophore biosynthesis protein [K24109; EC 6.3.2.-]
OV14_b0161: putative lipid carrier protein-like protein [K24843]

## Modules complete in this genome
Valine/isoleucine biosynthesis, pyruvate => valine / 2-oxobutanoate => isoleucine (M00019)
Cysteine biosynthesis, serine => cysteine (M00021)
Shikimate pathway, phosphoenolpyruvate + erythrose-4P => chorismate (M00022)
Tryptophan biosynthesis, chorismate => tryptophan (M00023)
Phenylalanine biosynthesis, chorismate => phenylpyruvate => phenylalanine (M00024)
Histidine biosynthesis, PRPP => histidine (M00026)
Tyrosine biosynthesis, chorismate => arogenate => tyrosine (M00040)
Glyoxylate cycle (M00012)
Threonine biosynthesis, aspartate => homoserine => threonine (M00018)
Leucine biosynthesis, 2-oxoisovalerate => 2-oxoisocaproate (M00432)
